Cysteine and methionine metabolism in Corynebacterium diphtheriae (strain ATCC 700971 / NCTC 13129 / Biotype gravis)
Subsystem of Path2Models BMID000000141181, a genome-scale metabolic model of Corynebacterium diphtheriae (strain ATCC 700971 / NCTC 13129 / Biotype gravis). It holds 23 reactions and 20 genes.
The model assigns no subsystems; reactions are grouped by the KEGG pathway of their KEGG reaction, so a group may be only a fragment of its pathway. Arrows are two-way because the pipeline did not curate directions.

- ATP + L-aspartate(1-) <-> 4-phosphonato-L-aspartic acid(2-) + ADP in the intracellular. ATP:L-aspartate 4-phosphotransferase (EC 2.7.2.4), encoded by DIP0277. KEGG R00480.
- H(+) + 4-phosphonato-L-aspartic acid(2-) + NADPH <-> L-aspartate 4-semialdehyde + NADP(+) + phosphate in the intracellular. L-Aspartate-4-semialdehyde:NADP+ oxidoreductase (phosphorylating) (EC 1.2.1.11), encoded by DIP0279. KEGG R02291.
- H(+) + NADH(2-) + L-aspartate 4-semialdehyde <-> L-homoserine zwitterion + NAD(+) in the intracellular. L-Homoserine:NAD+ oxidoreductase (EC 1.1.1.3), encoded by DIP1036. KEGG R01773.
- H(+) + L-aspartate 4-semialdehyde + NADPH <-> L-homoserine zwitterion + NADP(+) in the intracellular. L-homoserine:NADP+ oxidoreductase (EC 1.1.1.3), encoded by DIP1036. KEGG R01775.
- CoA + O-acetyl-L-homoserine zwitterion <-> acetyl-CoA(4-) + L-homoserine zwitterion in the intracellular. Acetyl-CoA:L-homoserine O-acetyltransferase (EC 2.3.1.31), encoded by DIP0623. KEGG R01776.
- CoA + O-acetyl-L-serine zwitterion <-> acetyl-CoA(4-) + L-serine in the intracellular. acetyl-CoA:L-serine O-acetyltransferase (EC 2.3.1.30), encoded by DIP1891. KEGG R00586.
- 2-aminoacrylic acid + H2O <-> L-serine in the intracellular. L-Serine hydro-lyase (EC 4.3.1.17), encoded by DIP0490 or DIP1359. KEGG R00590.
- H(+) + NADH(2-) + 3-mercaptopyruvate <-> NAD(+) + 3-Mercaptolactate in the intracellular. 3-Mercaptolactate:NAD+ oxidoreductase (EC 1.1.1.27), encoded by DIP0427 or DIP2255. KEGG R03104.
- adenine + 5-S-methyl-5-thio-alpha-D-ribofuranose <-> 5'-S-methyl-5'-thioadenosine + H2O in the intracellular. Methylthioadenosine methylthioribohydrolase (EC 3.2.2.16, 3.2.2.9), encoded by DIP2131. KEGG R01401.
- H2O + L-cystathionine dizwitterion <-> homocysteine zwitterion + NH4(+) + pyruvate in the intracellular. L-cystathionine L-homocysteine-lyase (deaminating; pyruvate-forming) (EC 4.4.1.8), encoded by DIP1736. KEGG R01286.
- L-methionine zwitterion + (6S)-5,6,7,8-tetrahydrofolate <-> homocysteine zwitterion + 5-methyltetrahydrofolate(2-) in the intracellular. 5-Methyltetrahydrofolate:L-homocysteine S-methyltransferase (EC 2.1.1.13, 2.1.1.14), encoded by DIP1259 or DIP2167. KEGG R00946.
- homocysteine zwitterion + 5-methyltetrahydropteroyltri-L-glutamate(4-) <-> tetrahydropteroyltri-L-glutamate(4-) + L-methionine zwitterion in the intracellular. 5-Methyltetrahydropteroyltri-L-glutamate:L-homocysteine S-methyltransferase (EC 2.1.1.14), encoded by DIP2167 or DIP1259. KEGG R04405.
- H2O + ATP + L-methionine zwitterion <-> diphosphate(3-) + S-adenosyl-L-methionine + phosphate in the intracellular. ATP:L-methionine S-adenosyltransferase (EC 2.5.1.6), encoded by DIP1325. KEGG R00177.
- H(+) + S-adenosyl-L-homocysteine + L-methionine zwitterion <-> homocysteine zwitterion + S-adenosyl-L-methionine in the intracellular. S-Adenosyl-L-methionine:L-homocysteine S-methyltransferase (EC 2.1.1.-, 2.1.1.10), encoded by DIP1259 or DIP2167. KEGG R00650.
- S-adenosyl-L-homocysteine + H2O <-> homocysteine zwitterion + adenosine in the intracellular. S-Adenosyl-L-homocysteine hydrolase (EC 3.3.1.1), encoded by DIP0692. KEGG R00192.
- O-acetyl-L-homoserine zwitterion + hydrogen sulfide <-> homocysteine zwitterion + acetate in the intracellular. O-acetyl-L-homoserine:hydrogen sulfide S-(3-amino-3-carboxypropyl)transferase (EC 2.5.1.49, 4.2.99.10, 4.2.99.8), encoded by DIP0630. KEGG R01287.
- acetate + L-cysteine zwitterion <-> O-acetyl-L-serine zwitterion + hydrogen sulfide in the intracellular. O3-acetyl-L-serine:hydrogen-sulfide 2-amino-2-carboxyethyltransferase (EC 2.5.1.47, 2.5.1.49, 2.5.1.65, 4.2.99.8), encoded by DIP1890. KEGG R00897.
- H2O + L-cysteine zwitterion <-> H(+) + NH4(+) + pyruvate + hydrogen sulfide in the intracellular. L-Cysteine hydrogen-sulfide-lyase (deaminating; pyruvate-forming) (EC 4.1.99.1, 4.4.1.1, 4.4.1.8), encoded by DIP1736. KEGG R00782.
- H2O + L-cystine zwitterion <-> NH4(+) + pyruvate + 3-disulfanyl-L-alanine zwitterion in the intracellular. L-Cystine L-Cysteine-lyase (deaminating) (EC 4.4.1.1, 4.4.1.8), encoded by DIP1736. KEGG R02408.
- pyruvate + trioxidosulfanidosulfate(1-) <-> 3-mercaptopyruvate + HSO(3)(-) in the intracellular. 3-Mercaptopyruvate:cyanide sulfurtransferase (EC 2.8.1.2), encoded by DIP0650 or DIP1270 or DIP2099. KEGG R03105.
- H(+) + thioredoxin + trioxidosulfanidosulfate(1-) + O-acetyl-L-homoserine zwitterion <-> homocysteine zwitterion + thioredoxin disulfide + acetate + HSO(3)(-) in the intracellular. O-acetyl-L-homoserine acetate-lyase (L-homocysteine forming) (EC 2.5.1.49), encoded by DIP0630. KEGG R02026.
- homocysteine zwitterion + betaine <-> N,N-dimethylglycine zwitterion + L-methionine zwitterion in the intracellular. Trimethylaminoacetate:L-homosysteine S-methyltransferase (EC 2.1.1.5), encoded by DIP1259 or DIP2167. KEGG R02821.
- adenine + S-(5-deoxy-D-ribos-5-yl)-L-homocysteine zwitterion <-> S-adenosyl-L-homocysteine + H2O in the intracellular. S-Adenosyl-L-homocysteine homocysteinylribohydrolase (EC 3.2.2.9), encoded by DIP2131. KEGG R00194.